Path2Models BMID000000141978: Polycyclic aromatic hydrocarbon degradation
Organism: Rickettsia akari (strain Hartford)
1 reaction and 1 gene.
The model assigns no subsystems; reactions are grouped by the KEGG pathway of their KEGG reaction, so a group may be only a fragment of its pathway. Arrows are two-way because the pipeline did not curate directions.

1. Protocatechuate:oxygen 3,4-oxidoreductase (decyclizing), EC 1.13.11.3
   2 H(+) + 3-carboxy-cis,cis-muconate(3-) <-> 3,4-dihydroxybenzoate + dioxygen  (intracellular)
   Genes: A1C_02965